Riboflavin metabolism in Peptostreptococcaceae bacterium VA2
Subsystem of 1476973.0 (lanl/friendlyNets), a genome-scale metabolic model of Peptostreptococcaceae bacterium VA2. It holds 9 reactions and 5 genes.
The model file names no subsystems; reactions are grouped by the subsystem or pathway that their identifiers have in BiGG, VMH, KEGG or MetaCyc, so a group may be only a fragment of its pathway.

reaction | equation | compartment | EC | gene rule | PMID
D-ribulose 5-phosphate formate-lyase (L-3,4-dihydroxybutan-2-one 4-phosphate-forming) | D-Ribulose5-phosphate -> Formate + 3-4-dihydroxy-2-butanone4-phosphate + H+ | cytosol | 4.1.99.12 | MCT4584832.1 | -
5-amino-6-(D-ribitylamino)uracil butanedionetransferase | 4--1-D-Ribitylamino-5-aminouracil + 3-4-dihydroxy-2-butanone4-phosphate -> 6-7-Dimethyl-8--1-D-ribityllumazine + 2 H2O + Phosphate + H+ | cytosol | 2.5.1.78 | MCT4584833.1 | -
6,7-Dimethyl-8-(1-D-ribityl)lumazine:6,7-dimethyl-8-(1-D-ribityl)lumazine 2,3-butanediyltransferase | H+ + 2 6-7-Dimethyl-8--1-D-ribityllumazine -> Riboflavin + 4--1-D-Ribitylamino-5-aminouracil | cytosol | 2.5.1.9 | MCT4584831.1 | -
ATP:riboflavin 5'-phosphotransferase | Riboflavin + ATP -> FMN + ADP + H+ | cytosol | 2.7.1.26 | MCT4584805.1 | -
ATP:FMN adenylyltransferase | ATP + FMN -> FAD + PPi | cytosol | 2.7.7.2 | MCT4584805.1 | -
GTP 7,8-8,9-dihydrolase (diphosphate-forming) | 3 H2O + GTP -> 2,5-Diamino-6-(5'-phosphoribosylamino)-4-pyrimidineone + PPi + Formate + 3 H+ | cytosol | 3.5.4.25 | MCT4584832.1 | -
2,5-Diamino-6-hydroxy-4-(5-phosphoribosylamino)-pyrimidine 2-aminohydrolase | H2O + H+ + 2,5-Diamino-6-(5'-phosphoribosylamino)-4-pyrimidineone -> 5-Amino-6--5-phosphoribosylaminouracil + NH3 | cytosol | 3.5.4.26 | MCT4584830.1 | -
5-amino-6-(5-phosphoribitylamino)uracil:NADP+ 1'-oxidoreductase | 5-Amino-6--5-phosphoribitylaminouracil + NADP <-> NADPH + H+ + 5-Amino-6--5-phosphoribosylaminouracil | cytosol | 1.1.1.193 | MCT4584830.1 | -
2,5-diamino-6-ribitylamino-4(3H)-pyrimidinone 5'-phosphate deaminase | 2,5-diamino-6-ribitylamino-4(3H)-pyrimidinone 5'-phosphate + H2O + H+ -> NH3 + 5-Amino-6--5-phosphoribitylaminouracil | cytosol | 3.5.4.- | MCT4584830.1 | -